Vitamin B2 metabolism in Acinetobacter radioresistens DSM 6976
Subsystem of AGORA2 Acinetobacter radioresistens DSM 6976, a genome-scale metabolic model of Acinetobacter radioresistens DSM 6976, version 2.01. It holds 13 reactions and 19 genes.

1. 3,4-Dihydroxy-2-butanone-4-phosphate synthase, EC 4.1.99.12
   D-ribulose 5-phosphate(2-) → 3,4-dihydroxy-2-butanone 4-phosphate + Formate + H+  (cytosol)
   Genes: 981334.4."1229_6.peg or 981334.4.1489_6".peg

2. riboflavin synthase, EC 2.5.1.9
   4-(1-D-Ribitylamino)-5-aminouracil + 3,4-dihydroxy-2-butanone 4-phosphate → 6,7-Dimethyl-8-(1-D-ribityl)lumazine + 2 H2O + phosphate  (cytosol)
   Genes: 981334.4.1488_8.peg

3. riboflavin synthase, EC 2.5.1.9
   2 6,7-Dimethyl-8-(1-D-ribityl)lumazine → 4-(1-D-Ribitylamino)-5-aminouracil + Riboflavin  (cytosol)
   Genes: 981334.4.2155_10.peg

4. Riboflavin Kinase, EC 2.7.1.26
   ATP + Riboflavin → ADP + FMN + H+  (cytosol)
   Genes: 981334.4.1896_17_19.peg

5. FMN Adenylyltransferase, EC 2.7.7.2
   ATP + FMN + H+ → FAD + Diphosphate  (cytosol)
   Genes: 981334.4.1896_17_19.peg

6. FMN reductase, EC 1.5.1.29
   FMN + H+ + NADH → Reduced FMN + NAD+  (cytosol)
   Genes: WP_005024097.1 or F939_RS04750

7. diaminohydroxyphosphoribosylaminopryrimidine deaminase (25drapp), EC 3.5.4.26
   2,5-Diamino-6-(ribosylamino)-4-(3H)-pyrimidinone 5-phosphate + H2O + H+ → 5-Amino-6-(5-phosphoribosylamino)uracil + Ammonium  (cytosol)
   Genes: 981334.4.2153_2_5.peg

8. 5-amino-6-(5-phosphoribosylamino)uracil reductase, EC 1.1.1.193
   5-Amino-6-(5-phosphoribosylamino)uracil + H+ + NADPH → 5-Amino-6-(5-phosphoribitylamino)uracil + NADP+  (cytosol)
   Genes: 981334.4.2153_2_5.peg

9. pyrimidine phosphatase, EC 3.1.3.-
   5-Amino-6-(5-phosphoribitylamino)uracil + H2O → 4-(1-D-Ribitylamino)-5-aminouracil + phosphate  (cytosol)
   Genes: WP_005027541.1

10. Ferroxidase, EC 1.16.3.1
   4 Fe2+ + 4 H+ + O2 → 4 Fe3+ + 2 H2O  (cytosol)
   Genes: F939_RS09630

11. GTP cyclohydrolase II, EC 3.5.4.25
   GTP + 3 H2O → 2,5-Diamino-6-hydroxy-4-(5-phosphoribosylamino)-pyrimidine + Formate + 2 H+ + Diphosphate  (cytosol)
   Genes: 981334.4."1489_6.peg or 981334.4.663".peg

12. diaminohydroxyphosphoribosylaminopyrimidine deaminase, EC 3.5.4.26
   2,5-Diamino-6-hydroxy-4-(5-phosphoribosylamino)-pyrimidine + H2O + H+ → 5-Amino-6-(5-phosphoribosylamino)uracil + Ammonium  (cytosol)
   Genes: (F939_RS01250 and (F939_RS01250 or WP_005025627.1)) or (F939_RS04000 or WP_005023845.1)

13. GTP diphosphokinase, EC 2.7.6.5
   ATP + GTP → AMP + Guanosine 3-diphosphate 5-triphosphate + H+  (cytosol)
   Genes: F939_RS02970 or F939_RS05295 or DOM24_RS02440 [WP_005016224.1]